# Bacterial chemotaxis - Ketogulonicigenium vulgare WSH-001
KEGG pathway kvl02030
Organism: Ketogulonicigenium vulgare WSH-001 (Prokaryotes > Bacteria > Alphaproteobacteria > Ketogulonicigenium)
The steps and any description are KEGG's general ones. This genome's genes are matched to them by orthology.
Class: Cellular Processes > Cell motility

[Interactions and regulation (reference wiring, genes placed by orthology)]
* cheA1 activates cheY1/cheY and cheB/KVU_PA0104 [cheBR] by phosphorylation.
* cheB/KVU_PA0104 [cheBR] activates and inhibits mcpA/KVU_1248 [mcp] by demethylation.
* mcpA/KVU_1248 [mcp] activates the complex of cheW1 + cheA1.
* cheY1/cheY acts indirectly on the complex of fliN + KVU_1490 [fliM] + fliG.
* The complex of fliN + KVU_1490 [fliM] + fliG acts indirectly on the complex of motA + KVU_1956 [motB].
* cheD activates mcpA/KVU_1248 [mcp].
* cheR/KVU_PB0071 [cheR]/KVU_PA0104 [cheBR] activates and inhibits mcpA/KVU_1248 [mcp] by methylation.
* fliN inhibits cheY1/cheY by dephosphorylation.
* D-Ribose activates rbsB.
* Dipeptide activates KVU_2491 [dppA].

[Genes]
* mcpA (KVU_0789): Methyl-accepting chemotaxis sensory transducer [K03406]
* KVU_1248: Methyl-accepting chemotaxis protein-like protein [K03406]
* rbsB (KVU_0489): ABC sugar (Ribose) transporter, periplasmic substrate-binding subunit [K10439]
* KVU_2491: Periplasmic dipeptide transport protein [K12368]
* cheA1 (KVU_1253): ATPase, histidine kinase-, DNA gyrase B-, and HSP90-like protein domain protein [K03407; EC 2.7.13.3]
* cheW1 (KVU_1254): Chemotaxis signal transduction protein [K03408]
* cheY1 (KVU_1252): response regulator receiver domain protein [K03413]
* cheY (KVU_1256): transcriptional regulator ycf27 [K03413]
* cheB (KVU_1250): chemotaxis response regulator [K03412; EC 3.1.1.61, 3.5.1.44]
* KVU_PA0104: MCP methyltransferase, CheR-type [K13924; EC 2.1.1.80, 3.1.1.61]
* cheD (KVU_1249): chemoreceptor glutamine deamidase CheD [K03411; EC 3.5.1.44]
* cheR (KVU_1255): CheR methyltransferase, SAM binding domain protein [K00575; EC 2.1.1.80]
* KVU_PB0071: Chemotaxis protein methyltransferase, CheR-like protein [K00575; EC 2.1.1.80]
* fliG (KVU_1798): FliG C-terminal domain protein [K02410]
* KVU_1490: putative flagellar switch protein FliM [K02416]
* fliN (KVU_1950): Surface presentation of antigens (SPOA) protein [K02417]
* motA (KVU_1944): Flagellar motor protein MotA [K02556]
* KVU_1956: Flagellar motor protein-like protein [K02557]
